Omega-6 fatty acid metabolism in Homo sapiens
Subsystem of O_786 (SysBioChalmers/EnzymeConstrained_humanModels), a genome-scale metabolic model of Homo sapiens. It holds 37 reactions and 33 genes.

1. Linoleoyl Coenzyme A, Ferrocytochrome B5:Oxygen Oxidoreductase (6, 7 Cis-Dehydrogenating), EC 1.14.19.3
   H+ + linoleoyl-CoA + NADPH + O2 -> gamma-linolenoyl-CoA + 2 H2O + NADP+  (cytosol)
   Genes: FADS2 or FADS1 or FADS3

2. HMR_2371, EC 2.3.1.199
   gamma-linolenoyl-CoA + H+ + malonyl-CoA -> 3-oxo-dihomo-gamma-linolenoyl-CoA + CO2 + CoA  (cytosol)
   Genes: ELOVL5 or ELOVL1 or ELOVL7 or ELOVL6 or ELOVL2
   Evidence: PMID 10970790

3. HMR 2374
   3-oxo-dihomo-gamma-linolenoyl-CoA + H+ + NADPH -> 3(S)-hydroxy-dihomo-gamma-linolenoyl-CoA + NADP+  (cytosol)

4. HMR 2376
   3(S)-hydroxy-dihomo-gamma-linolenoyl-CoA -> H2O + trans-2-cis,cis,cis-8,11,14-eicosatetraenoyl-CoA  (cytosol)

5. HMR_2378, EC 1.3.1.93
   H+ + NADPH + trans-2-cis,cis,cis-8,11,14-eicosatetraenoyl-CoA -> dihomo-gamma-linolenoyl-CoA + NADP+  (cytosol)
   Genes: TECR
   Evidence: PMID 10970790

6. HMR 2380, EC 1.14.19.-
   dihomo-gamma-linolenoyl-CoA + H+ + NADPH + O2 -> arachidonyl-CoA + 2 H2O + NADP+  (cytosol)
   Genes: FADS2 or FADS1 or FADS3

7. HMR_2383, EC 2.3.1.199
   arachidonyl-CoA + H+ + malonyl-CoA -> 3-oxo-docosa-7,10,13,16-all-cis-tetraenoyl-CoA + CO2 + CoA  (cytosol)
   Genes: ELOVL5 or ELOVL1 or ELOVL7 or ELOVL6 or ELOVL2
   Evidence: PMID 10970790

8. HMR_2387, EC 1.1.1.330
   3-oxo-docosa-7,10,13,16-all-cis-tetraenoyl-CoA + H+ + NADPH -> 3(S)-hydroxy-docosa-7,10,13,16-all-cis-tetraenoyl-CoA + NADP+  (cytosol)
   Genes: HSD17B12
   Evidence: PMID 10970790

9. HMR_2389, EC 4.2.1.134
   3(S)-hydroxy-docosa-7,10,13,16-all-cis-tetraenoyl-CoA -> (2E,7Z,10Z,13Z,16Z)-docosapentaenoyl-CoA + H2O  (cytosol)
   Genes: HACD3 or HIGD2A or HACD1 or HACD2
   Evidence: PMID 10970790

10. HMR_2415, EC 2.3.1.199
   dihomo-gamma-linolenoyl-CoA + H+ + malonyl-CoA -> 3-oxo-docosa-cis,cis,cis-10,13,16-trienoyl-CoA + CO2 + CoA  (cytosol)
   Genes: ELOVL5 or ELOVL1 or ELOVL7 or ELOVL6 or ELOVL2
   Evidence: PMID 10970790

11. HMR_2417, EC 1.1.1.330
   3-oxo-docosa-cis,cis,cis-10,13,16-trienoyl-CoA + H+ + NADPH -> 3(S)-hydroxy-10,13,16-all-cis-docosatrienoyl-CoA + NADP+  (cytosol)
   Genes: HSD17B12
   Evidence: PMID 10970790

12. HMR_2419, EC 4.2.1.134
   3(S)-hydroxy-10,13,16-all-cis-docosatrienoyl-CoA -> H2O + trans,cis,cis,cis-2,10,13,16-docosatetraenoyl-CoA  (cytosol)
   Genes: HACD3 or HIGD2A or HACD1 or HACD2
   Evidence: PMID 10970790

13. HMR_2421, EC 1.3.1.93
   H+ + NADPH + trans,cis,cis,cis-2,10,13,16-docosatetraenoyl-CoA -> 10,13,16-docosatrienoyl-CoA + NADP+  (cytosol)
   Genes: TECR
   Evidence: PMID 10970790

14. Very-Long-Chain 3-Oxoacyl Coenzyme A Synthase, EC 2.3.1.199
   (7Z,10Z,13Z,16Z)-docosatetraenoyl-CoA + H+ + malonyl-CoA -> 3-oxo-tetracosa-9,12,15,18-all-cis-tetraenoyl-CoA + CO2 + CoA  (cytosol)
   Genes: ELOVL5 or ELOVL1 or ELOVL7 or ELOVL6 or ELOVL2

15. HMR_2397, EC 1.1.1.330
   3-oxo-tetracosa-9,12,15,18-all-cis-tetraenoyl-CoA + H+ + NADPH -> 3(S)-hydroxy-tetracosa-12,15,18,21-all-cis-tetraenoyl-CoA + NADP+  (cytosol)
   Genes: HSD17B12
   Evidence: PMID 10970790

16. HMR_2399, EC 4.2.1.134
   3(S)-hydroxy-tetracosa-12,15,18,21-all-cis-tetraenoyl-CoA -> 2-trans-9,12,15,18-all-cis-tetracosapentaenoyl-CoA + H2O  (cytosol)
   Genes: HACD3 or HIGD2A or HACD1 or HACD2
   Evidence: PMID 10970790

17. HMR_2401, EC 1.3.1.93
   2-trans-9,12,15,18-all-cis-tetracosapentaenoyl-CoA + H+ + NADPH -> (9Z,12Z,15Z,18Z)-tetracosatetraenoyl-CoA + NADP+  (cytosol)
   Genes: TECR
   Evidence: PMID 10970790

18. HMR 2403
   (9Z,12Z,15Z,18Z)-tetracosatetraenoyl-CoA + H+ + NADPH + O2 -> (6Z,9Z,12Z,15Z,18Z)-tetracosapentaenoyl-CoA + 2 H2O + NADP+  (cytosol)

19. HMR_2408, EC 1.3.3.6
   (6Z,9Z,12Z,15Z,18Z)-tetracosapentaenoyl-CoA + O2 -> H2O2 + trans-2-all-cis-6,9,12,15,18-tetracosahexaenoyl-CoA  (peroxisome)
   Genes: ACOX3 or ACOX1
   Evidence: PMID 11734209

20. HMR_2409, EC 4.2.1.17
   H2O + trans-2-all-cis-6,9,12,15,18-tetracosahexaenoyl-CoA -> 3(S)-hydroxy-tetracosa-6,9,12,15,18-all-cis-pentaenoyl-CoA  (peroxisome)
   Genes: HADHA and EHHADH and ECI1 and ECI2
   Evidence: PMID 11734209

21. HMR_2410, EC 1.1.1.35, 1.1.1.211
   3(S)-hydroxy-tetracosa-6,9,12,15,18-all-cis-pentaenoyl-CoA + NAD+ -> 3-oxo-all-cis-6,9,12,15,18-tetracosapentaenoyl-CoA + H+ + NADH  (peroxisome)
   Genes: ACAA1 and EHHADH and HSD17B4
   Evidence: PMID 11734209

22. HMR_2411, EC 2.3.1.16
   3-oxo-all-cis-6,9,12,15,18-tetracosapentaenoyl-CoA + CoA -> (4Z,7Z,10Z,13Z,16Z)-docosapentaenoyl-CoA + acetyl-CoA  (peroxisome)
   Genes: ACAA1 and MYO5B
   Evidence: PMID 11734209

23. HMR_2423, EC 2.3.1.199
   H+ + linoleoyl-CoA + malonyl-CoA -> 3-oxoeicosa-cis,cis-11,14-dienoyl-CoA + CO2 + CoA  (cytosol)
   Genes: ELOVL5 or ELOVL1 or ELOVL7 or ELOVL6 or ELOVL2
   Evidence: PMID 10970790

24. HMR_2426, EC 1.1.1.330
   3-oxoeicosa-cis,cis-11,14-dienoyl-CoA + H+ + NADPH -> (3S)-hydroxy-eicosa-cis,cis-11,14-dienoyl-CoA + NADP+  (cytosol)
   Genes: HSD17B12
   Evidence: PMID 10970790

25. HMR_2428, EC 4.2.1.134
   (3S)-hydroxy-eicosa-cis,cis-11,14-dienoyl-CoA -> H2O + trans,cis,cis-2,11,14-eicosatrienoyl-CoA  (cytosol)
   Genes: HACD3 or HIGD2A or HACD1 or HACD2
   Evidence: PMID 10970790

26. HMR_2430, EC 1.3.1.93
   H+ + NADPH + trans,cis,cis-2,11,14-eicosatrienoyl-CoA -> (11Z,14Z)-eicosadienoyl-CoA + NADP+  (cytosol)
   Genes: TECR
   Evidence: PMID 10970790

27. Very-Long-Chain 3-Oxoacyl Coenzyme A Synthase, EC 2.3.1.199
   (11Z,14Z)-eicosadienoyl-CoA + H+ + malonyl-CoA -> 3-oxodocasa-cis,cis-13,16-dienoyl-CoA + CO2 + CoA  (cytosol)
   Genes: ELOVL5 or ELOVL1 or ELOVL7 or ELOVL6 or ELOVL2
   Evidence: PMID 10970790

28. Very-Long-Chain 3-Oxoacyl Coenzyme A Reductase, EC 1.1.1.330
   3-oxodocasa-cis,cis-13,16-dienoyl-CoA + H+ + NADPH -> (3S)-hydroxy-docasa-cis,cis-13,16-dienoyl-CoA + NADP+  (cytosol)
   Genes: HSD17B12
   Evidence: PMID 10970790

29. Very-Long-Chain (3R)-3-Hydroxyacyl Coenzyme A Dehydratase, EC 4.2.1.134
   (3S)-hydroxy-docasa-cis,cis-13,16-dienoyl-CoA -> H2O + trans,cis,cis-2,13,16-docasatrienoyl-CoA  (cytosol)
   Genes: HACD3 or HIGD2A or HACD1 or HACD2
   Evidence: PMID 10970790

30. Very-Long-Chain Enoyl Coenzyme A Reductase, EC 1.3.1.93
   H+ + NADPH + trans,cis,cis-2,13,16-docasatrienoyl-CoA -> (13Z,16Z)-docosadienoyl-CoA + NADP+  (cytosol)
   Genes: TECR
   Evidence: PMID 10970790

31. Medium-Chain Acyl Coenzyme A Dehydrogenase, EC 1.3.8.7, 1.3.8.8, 1.3.8.9, 1.3.99.-
   FAD + gamma-linolenoyl-CoA -> (2E,6Z,9Z,12Z)-octadecatetraenoyl-CoA + FADH2  (mitochondria)
   Genes: ACADVL or ACADM or ACAD9
   Evidence: PMID 10407780, 7775433

32. Enoyl Coenzyme A Hydratase, EC 4.2.1.17
   (2E,6Z,9Z,12Z)-octadecatetraenoyl-CoA + H2O -> 3(S)-hydroxy-(6Z,9Z,12Z)-octadecatrienoyl-CoA  (mitochondria)
   Genes: HADHA and EHHADH and ECHS1
   Evidence: PMID 10407780, 7775433

33. 3-Hydroxyacyl Coenzyme A Dehydrogenase, EC 1.1.1.35, 1.1.1.211
   3(S)-hydroxy-(6Z,9Z,12Z)-octadecatrienoyl-CoA + NAD+ <-> 3-oxo-(6Z,9Z,12Z)-octadecatrienoyl-CoA + H+ + NADH  (mitochondria)
   Genes: HSD17B10 and HADHA and HADH
   Evidence: PMID 10407780, 7775433

34. Acetyl Coenzyme A C-Acyltransferase, EC 2.3.1.16, 1.1.1.211
   (4Z,7Z,10Z)-hexadecatrienoyl-CoA + acetyl-CoA <-> 3-oxo-(6Z,9Z,12Z)-octadecatrienoyl-CoA + CoA  (mitochondria)
   Genes: HADHA and HADHB and ACAA2
   Evidence: PMID 10407780, 7775433

35. Medium-Chain Acyl Coenzyme A Dehydrogenase, EC 1.3.8.7, 1.3.8.8, 1.3.8.9, 1.3.99.-
   (4Z,7Z,10Z)-hexadecatrienoyl-CoA + O2 -> (2E,4Z,7Z,10Z)-hexadecatetraenoyl-CoA + H2O2  (mitochondria)
   Genes: ACADVL or ACADM or ACAD9
   Evidence: PMID 10407780, 7775433

36. 2, 4-Dienoyl Coenzyme A Reductase (NADPH), EC 1.3.1.34
   (2E,4Z,7Z,10Z)-hexadecatetraenoyl-CoA + H+ + NADPH <-> (3Z,7Z,10Z)-hexadecatrienoyl-CoA + NADP+  (mitochondria)
   Genes: DECR1 or DECR2
   Evidence: PMID 10407780, 7775433

37. HMR_3458, EC 5.3.3.8
   (3Z,7Z,10Z)-hexadecatrienoyl-CoA -> trans,cis,cis-2,7,10-hexadecatrienoyl-CoA  (mitochondria)
   Genes: ECI1 or ECI2
   Evidence: PMID 10407780, 7775433